A KEGG organism pathway
Organism: Helicobacter pylori SJM180 (Prokaryotes > Bacteria > Campylobacterota > Helicobacter)
Genes are placed on KEGG's reference pathway by orthology. The organism may not use every step.

[Reactions]
* Succinate + Quinone => Fumarate + Hydroquinone. Quinone + Succinate <=> Hydroquinone + Fumarate (R02164, EC 1.3.5.1). Catalysed by succinate dehydrogenase flavoprotein subunit: HPSJM_01045; succinate dehydrogenase iron-sulfur subunit: frdB (HPSJM_01040); succinate dehydrogenase subunit C: HPSJM_01050.
* Ubiquinone + NADH + H+ => Ubiquinol + NAD+. Ubiquinone + NADH + H+ + 4 H+ <=> Ubiquinol + NAD+ + 4 H+ (R11945, EC 7.1.1.2). Catalysed by NADH-quinone oxidoreductase subunit A: HPSJM_06300; NADH-quinone oxidoreductase subunit B: HPSJM_06305; NADH-quinone oxidoreductase subunit C: HPSJM_06310; NADH-quinone oxidoreductase subunit D: HPSJM_06315; NADH-quinone oxidoreductase subunit E: HPSJM_06320; NADH-quinone oxidoreductase subunit F: HPSJM_06325; NADH-quinone oxidoreductase subunit G: HPSJM_06330; NADH-quinone oxidoreductase subunit H: HPSJM_06335; NADH-quinone oxidoreductase subunit I: HPSJM_06340; NADH-quinone oxidoreductase subunit J: HPSJM_06345; NADH-quinone oxidoreductase subunit K: HPSJM_06350; NADH-quinone oxidoreductase subunit L: HPSJM_06355; NADH-quinone oxidoreductase subunit M: HPSJM_06360; NADH-quinone oxidoreductase subunit N: HPSJM_06365.

[Other genes on the map]
* HPSJM_07965: ubiquinol cytochrome c oxidoreductase, Rieske 2Fe-2S subunit (fbcF) [K00411; EC 7.1.1.8]
* Ubiquinol cytochrome c oxidoreductase (HPSJM_07960): putative membrane protein [K00412]
* HPSJM_07955: Ubiquinol cytochrome c oxidoreductase, cytochrome c subunit [K00413]
* HPSJM_00785: cbb3-type cytochrome c oxidase subunit I [K00404; EC 7.1.1.9]
* HPSJM_00790: cbb3-type cytochrome c oxidase subunit II [K00405]
* HPSJM_00795: cytochrome c oxidase subunit Q [K00407]
* HPSJM_00800: cytochrome c oxidase, cbb3-type, subunit III [K00406]
* HPSJM_06120: cytochrome c-553 [K08738]
* HPSJM_05620: F0F1 ATP synthase subunit alpha [K02111; EC 7.1.2.2, 7.2.2.1]
* HPSJM_05610: F0F1 ATP synthase subunit beta [K02112; EC 7.1.2.2, 7.2.2.1]
* HPSJM_05615: F0F1 ATP synthase subunit gamma [K02115]
* HPSJM_05625: F0F1 ATP synthase subunit delta [K02113]
* atpC (HPSJM_05605): F0F1 ATP synthase subunit epsilon [K02114]
* HPSJM_04205: F0F1 ATP synthase subunit A [K02108]
* HPSJM_05630: F0F1 ATP synthase subunit B [K02109]
* HPSJM_05635: F0F1 ATP synthase subunit B' [K02109]
* HPSJM_06055: F0F1 ATP synthase subunit C [K02110]
* HPSJM_03150: inorganic pyrophosphatase [K01507; EC 3.6.1.1]
* HPSJM_02300: polyphosphate kinase [K00937; EC 2.7.4.1]

This pathway is Oxidative phosphorylation - Helicobacter pylori SJM180.
KEGG pathway hpm00190
Class: Metabolism > Energy metabolism

[Modules complete in this genome]
* Cytochrome c oxidase, cbb3-type (M00156)
* NADH:quinone oxidoreductase, prokaryotes (M00144)
* Cytochrome bc1 complex respiratory unit (M00151)
* F-type ATPase, prokaryotes and chloroplasts (M00157)
